Cetobacterium_A_sp_NWS_MAG_00009_testmultiplegenomes (TheMEMOLab/SalmonMicrobialGenomeAtlas_SMGA): Reactions with no subsystem
Organism: an organism or community that the file does not name
5 reactions and 12 genes.

1. ATP synthase (four protons for one ATP) (ATPS4r), EC 3.6.3.14
   ADP [cytosol] + 4 H+ [extracellular space] + phosphate [cytosol] <=> ATP [cytosol] + H2O [cytosol] + 3 H+ [cytosol]
   Genes: Cetobacterium_A_sp._NWS_MAG_00009__testmultiplegenomes.RAST.CDS.307 or (Cetobacterium_A_sp._NWS_MAG_00009__testmultiplegenomes.RAST.CDS.306 or Cetobacterium_A_sp._NWS_MAG_00009__testmultiplegenomes.RAST.CDS.348) or ((Cetobacterium_A_sp._NWS_MAG_00009__testmultiplegenomes.RAST.CDS.638 or Cetobacterium_A_sp._NWS_MAG_00009__testmultiplegenomes.RAST.CDS.309) and Cetobacterium_A_sp._NWS_MAG_00009__testmultiplegenomes.RAST.CDS.3 and Cetobacterium_A_sp._NWS_MAG_00009__testmultiplegenomes.RAST.CDS.639 and Cetobacterium_A_sp._NWS_MAG_00009__testmultiplegenomes.RAST.CDS.308 and (Cetobacterium_A_sp._NWS_MAG_00009__testmultiplegenomes.RAST.CDS.640 or Cetobacterium_A_sp._NWS_MAG_00009__testmultiplegenomes.RAST.CDS.2)) or Cetobacterium_A_sp._NWS_MAG_00009__testmultiplegenomes.RAST.CDS.347

2. NADH dehydrogenase (menaquinone-8 & 0 protons) (NADH10)
   H+ + Menaquinone 8 + NADH => Menaquinol 8 + NAD+  (cytosol)
   Genes: Cetobacterium_A_sp._NWS_MAG_00009__testmultiplegenomes.RAST.CDS.827

3. NADH dehydrogenase (ubiquinone-8 ) (NADH5)
   H+ + NADH + Ubiquinone-8 => NAD+ + Ubiquinol-8  (cytosol)
   Genes: Cetobacterium_A_sp._NWS_MAG_00009__testmultiplegenomes.RAST.CDS.827

4. NADH dehydrogenase (demethylmenaquinone-8 & 0 protons) (NADH9)
   2-Demethylmenaquinone 8 + H+ + NADH => 2-Demethylmenaquinol 8 + NAD+  (cytosol)
   Genes: Cetobacterium_A_sp._NWS_MAG_00009__testmultiplegenomes.RAST.CDS.827

5. bio1
   0.00280616 10-Formyltetrahydrofolate + 0.00280616 2-Demethylmenaquinone 8 + 0.00280616 5-Methyltetrahydrofolate + 0.00280616 acyl carrier protein + 0.0250106 Peptidoglycan polymer (n subunits) + 0.00280616 Adenosylcobalamin + 0.427934 L-alanine + 0.00280616 S-Adenosyl-L-methionine + 0.246697 L-arginine + 0.200831 L-asparagine + 0.200831 L-aspartate + 40.1102 ATP + 0.00280616 Biotin + 0.00280616 calcium(2+) + 0.00280616 Chloride + 0.0311453 cardiolipin (tetraoctadecanoyl, n-C18:0) + 0.00280616 CoA + 0.00280616 Co2+ + 0.0250106 core oligosaccharide lipid A + 0.0841036 CTP + 0.00280616 Cu2+ + 0.0761465 L-cysteine + 0.0228184 dATP + 0.00922993 dCTP + 0.00922993 dGTP + DNA replication + 0.0228184 dTTP + 0.00280616 FAD + 0.00280616 Fe2+ + 0.00280616 Fe3+ + 0.00280616 FMN + 0.219088 L-glutamine + 0.219088 L-glutamate + 0.50987 Glycine + 0.00280616 Reduced glutathione + 0.135407 GTP + 35.5403 H2O + 0.0792636 L-histidine + 0.241799 L-isoleucine + 0.00280616 potassium + 0.375389 L-leucine + 0.285438 L-lysine + 0.127801 L-methionine + 0.00280616 magnesium + 0.00280616 Mn2+ + 0.00280616 Menaquinone 8 + 0.00280616 NAD+ + 0.00280616 NADP+ + 0.0311453 phosphatidylethanolamine (dioctadecanoyl, n-C18:0) + 0.0311453 Phosphatidylglycerol (dioctadecanoyl, n-C18:0) + 0.154519 L-phenylalanine + 0.00280616 Protoheme + 0.184355 L-proline + Protein biosynthesis + 0.00280616 Putrescine + 0.00280616 Pyridoxal 5-phosphate + 0.00280616 Ubiquinone-8 + 0.00280616 Riboflavin + RNA transcription + 0.179456 L-serine + 0.00280616 Siroheme + 0.00280616 sulfate + 0.00280616 Spermidine + 0.00280616 5,6,7,8-Tetrahydrofolate + 0.00280616 Thiamine diphosphate + 0.211073 L-threonine + 0.0472019 L-tryptophan + 0.120677 L-tyrosine + 0.00280616 UDP-N-acetyl-alpha-D-glucosamine(2-) + 0.0250106 Undecaprenyl diphosphate + 0.0908319 UTP + 0.352233 L-valine + 0.00280616 Zinc => 0.0250106 Peptidoglycan polymer (n-1 subunits) + 40 ADP + 0.00280616 apoprotein + Produced biomass + 0.00280616 Cobinamide + 0.00280616 5,6-Dimethylbenzimidazole + 40 H+ + 39.9972 phosphate + 0.484615 Diphosphate  (cytosol)

Genes: Cetobacterium_A_sp._NWS_MAG_00009__testmultiplegenomes.RAST.CDS.307, Cetobacterium_A_sp._NWS_MAG_00009__testmultiplegenomes.RAST.CDS.306, Cetobacterium_A_sp._NWS_MAG_00009__testmultiplegenomes.RAST.CDS.348, Cetobacterium_A_sp._NWS_MAG_00009__testmultiplegenomes.RAST.CDS.638, Cetobacterium_A_sp._NWS_MAG_00009__testmultiplegenomes.RAST.CDS.309, Cetobacterium_A_sp._NWS_MAG_00009__testmultiplegenomes.RAST.CDS.3, Cetobacterium_A_sp._NWS_MAG_00009__testmultiplegenomes.RAST.CDS.639, Cetobacterium_A_sp._NWS_MAG_00009__testmultiplegenomes.RAST.CDS.308, Cetobacterium_A_sp._NWS_MAG_00009__testmultiplegenomes.RAST.CDS.640, Cetobacterium_A_sp._NWS_MAG_00009__testmultiplegenomes.RAST.CDS.2, Cetobacterium_A_sp._NWS_MAG_00009__testmultiplegenomes.RAST.CDS.347, Cetobacterium_A_sp._NWS_MAG_00009__testmultiplegenomes.RAST.CDS.827